Cardiolipin Biosynthesis CL(a-13:0/i-16:0/i-15:0/i-12:0)[rac] (SMP0440026)

Organism: Homo sapiens
Category: Metabolite Pathway / Metabolic

Summary:
Cardiolipin (CL) is an important component of the inner mitochondrial membrane where it constitutes about 20% of the total lipid composition. It is essential for the optimal function of numerous enzymes that are involved in mitochondrial energy metabolism (Wikipedia). Cardiolipin biosynthesis occurs mainly in the mitochondria, but there also exists an alternative synthesis route for CDP-diacylglycerol that takes place in the endoplasmic reticulum. This second route may supplement this pathway. All membrane-localized enzymes are coloured dark green in the image. First, dihydroxyacetone phosphate (or glycerone phosphate) from glycolysis is used by the cytosolic enzyme glycerol-3-phosphate dehydrogenase [NAD(+)] to synthesize sn-glycerol 3-phosphate. Second, the mitochondrial outer membrane enzyme glycerol-3-phosphate acyltransferase esterifies an acyl-group to the sn-1 position of sn-glycerol 3-phosphate to form 1-acyl-sn-glycerol 3-phosphate (lysophosphatidic acid or LPA). Third, the enzyme 1-acyl-sn-glycerol-3-phosphate acyltransferase converts LPA into phosphatidic acid (PA or 1,2-diacyl-sn-glycerol 3-phosphate) by esterifying an acyl-group to the sn-2 position of the glycerol backbone. PA is then transferred to the inner mitochondrial membrane to continue cardiolipin synthesis. Fourth, magnesium-dependent phosphatidate cytidylyltransferase catalyzes the conversion of PA into CDP-diacylglycerol. Fifth, CDP-diacylglycerol--glycerol-3-phosphate 3-phosphatidyltransferase synthesizes phosphatidylglycerophosphate (PGP). Sixth, phosphatidylglycerophosphatase and protein-tyrosine phosphatase dephosphorylates PGP to form phosphatidylglycerol (PG). Last, cardiolipin synthase catalyzes the synthesis of cardiolipin by transferring a phosphatidyl group from a second CDP-diacylglycerol to PG. It requires a divalent metal cation cofactor.

References:
PMID 16678169, PMID 21173190, PMID 22409430, PMID 18238778, PMID 24549054, PMID 7772607, PMID 14702039, PMID 17974005